Pathway: Metabolic pathways - Cohnella sp. LGH (part 2 of 4)
KEGG pathway cohl01100
Organism: Cohnella sp. LGH (Prokaryotes > Bacteria > Bacilli > Cohnella)
Genes are placed on KEGG's reference pathway by orthology. The organism may not use every step.
Only part of this genome's gene assignments is listed here.

## Lipoic acid biosynthesis, plants and bacteria, octanoyl-ACP => dihydrolipoyl-E2/H (module M00881, complete in this genome)
Step 2: [Lipoyl-carrier protein E2]-N6-octanoyl-L-lysine <=> Enzyme N6-(dihydrolipoyl)lysine. [Lipoyl-carrier protein E2]-N6-octanoyl-L-lysine + [Fe-S] cluster scaffold protein carrying a [4Fe-4S]2+ cluster + 2 S-Adenosyl-L-methionine + 2 Reduced [2Fe-2S] ferredoxin + 8 H+ <=> Enzyme N6-(dihydrolipoyl)lysine + [Fe-S] cluster scaffold protein + 2 Hydrogen sulfide + 4 Fe2+ + 2 L-Methionine + 2 5'-Deoxyadenosine + 2 Oxidized [2Fe-2S] ferredoxin (R12423, EC 2.8.1.8). Catalysed by lipoyl synthase: lipA (J4772_20455).
Step 3: From the substrate of step 1: Octanoyl-[acp] <=> [Glycine cleavage system H]-N6-octanoyl-L-lysine. Octanoyl-[acp] + Glycine cleavage system H <=> [Glycine cleavage system H]-N6-octanoyl-L-lysine + Acyl-carrier protein (R12428, EC 2.3.1.181). Catalysed by lipoyl(octanoyl) transferase: lipB.
Step 4: [Glycine cleavage system H]-N6-octanoyl-L-lysine <=> Dihydrolipoylprotein. [Glycine cleavage system H]-N6-octanoyl-L-lysine + [Fe-S] cluster scaffold protein carrying a [4Fe-4S]2+ cluster + 2 S-Adenosyl-L-methionine + 2 Reduced [2Fe-2S] ferredoxin + 8 H+ <=> Dihydrolipoylprotein + [Fe-S] cluster scaffold protein + 2 Hydrogen sulfide + 4 Fe2+ + 2 L-Methionine + 2 5'-Deoxyadenosine + 2 Oxidized [2Fe-2S] ferredoxin (R12424, EC 2.8.1.8). Catalysed by lipoyl synthase: lipA.

## Pentose phosphate pathway, non-oxidative phase, fructose-6P => ribose-5P (module M00007, complete in this genome)
Step 1: D-Fructose 6-phosphate + D-Glyceraldehyde 3-phosphate <=> D-Erythrose 4-phosphate + D-Xylulose 5-phosphate. Reaction R01067.
Step 2: D-Erythrose 4-phosphate + D-Fructose 6-phosphate <=> Sedoheptulose 7-phosphate + D-Glyceraldehyde 3-phosphate. Sedoheptulose 7-phosphate + D-Glyceraldehyde 3-phosphate <=> D-Erythrose 4-phosphate + D-Fructose 6-phosphate (R08575, EC 2.2.1.2). Catalysed by transaldolase: fsa (J4772_14640).
Step 3: Sedoheptulose 7-phosphate + D-Glyceraldehyde 3-phosphate <=> D-Ribose 5-phosphate + D-Xylulose 5-phosphate. Reaction R01641.
Step 4: D-Xylulose 5-phosphate <=> D-Ribulose 5-phosphate. D-Ribulose 5-phosphate <=> D-Xylulose 5-phosphate (R01529, EC 5.1.3.1). Catalysed by ribulose-phosphate 3-epimerase: rpe (J4772_08160).
Step 5: D-Ribulose 5-phosphate <=> D-Ribose 5-phosphate. D-Ribose 5-phosphate <=> D-Ribulose 5-phosphate (R01056, EC 5.3.1.6). Catalysed by ribose 5-phosphate isomerase A: rpiA (J4772_34645).

## Coenzyme A biosynthesis, pantothenate => CoA (module M00120, complete in this genome)
Step 1: Pantothenate <=> D-4'-Phosphopantothenate. Reaction R03018.
Step 2: D-4'-Phosphopantothenate <=> (R)-4'-Phosphopantothenoyl-L-cysteine. CTP + D-4'-Phosphopantothenate + L-Cysteine <=> CMP + Diphosphate + (R)-4'-Phosphopantothenoyl-L-cysteine (R04231, EC 6.3.2.5). Catalysed by phosphopantothenoylcysteine decarboxylase / phosphopantothenate---cysteine ligase: coaBC (J4772_17070).
Step 3: (R)-4'-Phosphopantothenoyl-L-cysteine <=> Pantetheine 4'-phosphate. (R)-4'-Phosphopantothenoyl-L-cysteine <=> Pantetheine 4'-phosphate + CO2 (R03269, EC 4.1.1.36). Catalysed by phosphopantothenoylcysteine decarboxylase / phosphopantothenate---cysteine ligase: coaBC.
Step 4: Pantetheine 4'-phosphate <=> Dephospho-CoA. ATP + Pantetheine 4'-phosphate <=> Diphosphate + Dephospho-CoA (R03035, EC 2.7.7.3). Catalysed by pantetheine-phosphate adenylyltransferase: coaD (J4772_16920).
Step 5: Dephospho-CoA <=> CoA. Reaction R00130.

## Assimilatory sulfate reduction, sulfate => H2S (module M00176, complete in this genome)
Step 1: Sulfate <=> Adenylyl sulfate. ATP + Sulfate <=> Diphosphate + Adenylyl sulfate (R00529, EC 2.7.7.4). Catalysed by sulfate adenylyltransferase: sat (J4772_32345).
Step 2: Adenylyl sulfate <=> 3'-Phosphoadenylyl sulfate. ATP + Adenylyl sulfate <=> ADP + 3'-Phosphoadenylyl sulfate (R00509, EC 2.7.1.25). Catalysed by adenylylsulfate kinase: cysC (J4772_11020), cysC (J4772_33495).
Step 3: 3'-Phosphoadenylyl sulfate <=> Sulfite. Reaction R02021.
Step 4: Sulfite <=> Hydrogen sulfide. Hydrogen sulfide + 3 NADP+ + 3 H2O <=> Sulfite + 3 NADPH + 3 H+ (R00858, EC 1.8.1.2). Catalysed by sulfite reductase (NADPH) hemoprotein beta-component: cysI (J4772_06010).

## Leucine biosynthesis, 2-oxoisovalerate => 2-oxoisocaproate (module M00432, complete in this genome)
Step 1: 3-Methyl-2-oxobutanoic acid + Acetyl-CoA <=> alpha-Isopropylmalate. Reaction R01213.
Step 2: alpha-Isopropylmalate => (2R,3S)-3-Isopropylmalate. alpha-Isopropylmalate <=> 2-Isopropylmaleate + H2O (R03968, EC 4.2.1.33). Catalysed by 3-isopropylmalate/(R)-2-methylmalate dehydratase large subunit: leuC (J4772_11640); 3-isopropylmalate/(R)-2-methylmalate dehydratase small subunit: leuD (J4772_11645). Then: (2R,3S)-3-Isopropylmalate <=> 2-Isopropylmaleate + H2O (R04001, EC 4.2.1.33). Catalysed by 3-isopropylmalate/(R)-2-methylmalate dehydratase large subunit: leuC; 3-isopropylmalate/(R)-2-methylmalate dehydratase small subunit: leuD.
Step 3: (2R,3S)-3-Isopropylmalate <=> 4-Methyl-2-oxopentanoate. (2R,3S)-3-Isopropylmalate + NAD+ <=> (2S)-2-Isopropyl-3-oxosuccinate + NADH + H+ (R04426, EC 1.1.1.85). Catalysed by 3-isopropylmalate dehydrogenase: leuB (J4772_08295). Then: 4-Methyl-2-oxopentanoate + CO2 <=> (2S)-2-Isopropyl-3-oxosuccinate (R01652). Non-enzymatic.

## Glycogen biosynthesis, glucose-1P => glycogen/starch (module M00854, complete in this genome)
Step 1: D-Glucose 1-phosphate <=> UDP-glucose. UTP + D-Glucose 1-phosphate <=> Diphosphate + UDP-glucose (R00289, EC 2.7.7.9). Catalysed by UTP--glucose-1-phosphate uridylyltransferase: galU (J4772_09010), galU (J4772_27525), galU (J4772_32890).
Step 2: UDP-glucose <=> Amylose. Reaction R00292.
Step 3: From the substrate of step 1: D-Glucose 1-phosphate <=> ADP-glucose. Reaction R00948.
Step 4: ADP-glucose <=> Amylose. ADP-glucose + Amylose <=> ADP + Amylose (R02421, EC 2.4.1.21). Catalysed by starch synthase: glgA (J4772_10010).
Step 5: Amylose <=> Starch (R02110, EC 2.4.1.18). Catalysed by 1,4-alpha-glucan branching enzyme: glgB (J4772_09995).

## Cysteine biosynthesis, serine => cysteine (module M00021, complete in this genome)
Step 1: L-Serine <=> O-Acetyl-L-serine. L-Serine + Acetyl-CoA <=> O-Acetyl-L-serine + CoA (R00586, EC 2.3.1.30). Catalysed by serine O-acetyltransferase: cysE (J4772_32645).
Step 2: O-Acetyl-L-serine + Hydrogen sulfide <=> L-Cysteine. O-Acetyl-L-serine + Hydrogen sulfide <=> L-Cysteine + Acetate (R00897, EC 2.5.1.47). Catalysed by cysteine synthase: cysK (J4772_00775), cysK (J4772_08075).

## Adenine ribonucleotide biosynthesis, IMP => ADP,ATP (module M00049, complete in this genome)
Step 1: IMP <=> N6-(1,2-Dicarboxyethyl)-AMP. Reaction R01135.
Step 2: N6-(1,2-Dicarboxyethyl)-AMP <=> AMP. N6-(1,2-Dicarboxyethyl)-AMP <=> Fumarate + AMP (R01083, EC 4.3.2.2). Catalysed by adenylosuccinate lyase: purB (J4772_25755).
Step 3: AMP => ADP. Reaction R00127 or R00333.
Step 4: ADP <=> ATP. ATP + NDP <=> ADP + Nucleoside triphosphate (R00331, EC 2.7.4.6). Catalysed by nucleoside-diphosphate kinase: ndk.

## Phosphatidylethanolamine (PE) biosynthesis, PA => PS => PE (module M00093, complete in this genome)
Step 1: Phosphatidate <=> CDP-diacylglycerol. Reaction R01799.
Step 2: CDP-diacylglycerol <=> Phosphatidylserine. CDP-diacylglycerol + L-Serine <=> CMP + Phosphatidylserine (R01800, EC 2.7.8.8). Catalysed by CDP-diacylglycerol---serine O-phosphatidyltransferase: pssA (J4772_05340), pssA (J4772_32675).
Step 3: Phosphatidylserine <=> Phosphatidylethanolamine. Phosphatidylserine <=> Phosphatidylethanolamine + CO2 (R02055, EC 4.1.1.65). Catalysed by phosphatidylserine decarboxylase: psd (J4772_19930).

## dTDP-L-Rha biosynthesis, Glc-1P => dTDP-L-Rha (module M00793, complete in this genome)
Step 1: D-Glucose 1-phosphate <=> dTDP-glucose. Reaction R02328.
Step 2: dTDP-glucose <=> dTDP-4-oxo-6-deoxy-D-glucose. dTDP-glucose <=> dTDP-4-oxo-6-deoxy-D-glucose + H2O (R06513, EC 4.2.1.46). Catalysed by dTDP-glucose 4,6-dehydratase: rfbB (J4772_33365).
Step 3: dTDP-4-oxo-6-deoxy-D-glucose <=> dTDP-4-dehydro-beta-L-rhamnose (R06514, EC 5.1.3.13). Catalysed by dTDP-4-dehydrorhamnose 3,5-epimerase: rfbC (J4772_33370).
Step 4: dTDP-4-dehydro-beta-L-rhamnose <=> dTDP-L-rhamnose. Reaction R02777.

## Deoxyribonucleotide biosynthesis, ADP/GDP/CDP/UDP => dATP/dGTP/dCTP/dUTP (module M00053, partly present)
Step 1: ADP <=> dADP. dADP + Thioredoxin disulfide + H2O <=> Thioredoxin + ADP (R02017, EC 1.17.4.1). Catalysed by ribonucleoside-diphosphate reductase beta chain: nrdF.
Step 2: dADP <=> dATP. ATP + dADP <=> ADP + dATP (R01137, EC 2.7.4.6). Catalysed by nucleoside-diphosphate kinase: ndk.
Step 3: New starting compound: GDP <=> dGDP. dGDP + Thioredoxin disulfide + H2O <=> GDP + Thioredoxin (R02019, EC 1.17.4.1). Catalysed by ribonucleoside-diphosphate reductase beta chain: nrdF.
Step 4: dGDP <=> dGTP. ATP + dGDP <=> ADP + dGTP (R01857, EC 2.7.4.6). Catalysed by nucleoside-diphosphate kinase: ndk.
Step 5: New starting compound: CDP <=> dCDP. dCDP + Thioredoxin disulfide + H2O <=> Thioredoxin + CDP (R02024, EC 1.17.4.1). Catalysed by ribonucleoside-diphosphate reductase beta chain: nrdF.
Step 6: dCDP <=> dCTP. ATP + dCDP <=> ADP + dCTP (R02326, EC 2.7.4.6). Catalysed by nucleoside-diphosphate kinase: ndk.
Step 7: New starting compound: UDP <=> dUDP. Reaction R02018 (nrdF), as in step 1 of module M00938.
Step 8: dUDP <=> dUTP. Reaction R02331 (ndk), as in step 2 of module M00938.

## Pentose phosphate pathway (Pentose phosphate cycle) (module M00004, partly present)
Step 1: beta-D-Glucose 6-phosphate <=> D-Glucono-1,5-lactone 6-phosphate. Reaction R02736 or R10907.
Step 2: D-Glucono-1,5-lactone 6-phosphate <=> 6-Phospho-D-gluconate. D-Glucono-1,5-lactone 6-phosphate + H2O <=> 6-Phospho-D-gluconate (R02035, EC 3.1.1.31). Catalysed by 6-phosphogluconolactonase: J4772_00690.
Step 3: 6-Phospho-D-gluconate <=> D-Ribulose 5-phosphate. 6-Phospho-D-gluconate + NADP+ <=> D-Ribulose 5-phosphate + CO2 + NADPH + H+ (R01528, EC 1.1.1.44). Catalysed by 6-phosphogluconate dehydrogenase: gndA (J4772_14635), gndA (J4772_17335). Alternatively: 6-Phospho-D-gluconate + NAD+ <=> D-Ribulose 5-phosphate + CO2 + NADH + H+ (R10221, EC 1.1.1.343). Catalysed by 6-phosphogluconate dehydrogenase: gndA.
Step 4: D-Ribulose 5-phosphate <=> D-Xylulose 5-phosphate. Reaction R01529 (rpe), as in step 4 of module M00007.
Step 5: From the product of step 3: D-Ribulose 5-phosphate <=> D-Ribose 5-phosphate. Reaction R01056 (rpiA), as in step 5 of module M00007.
Step 6: D-Ribose 5-phosphate + D-Xylulose 5-phosphate <=> Sedoheptulose 7-phosphate + D-Glyceraldehyde 3-phosphate. Reaction R01641.
Step 7: Sedoheptulose 7-phosphate + D-Glyceraldehyde 3-phosphate <=> D-Erythrose 4-phosphate + D-Fructose 6-phosphate. Reaction R08575 (fsa), as in step 2 of module M00007.
Step 8: D-Erythrose 4-phosphate + D-Xylulose 5-phosphate <=> D-Fructose 6-phosphate + D-Glyceraldehyde 3-phosphate. Reaction R01067.
Step 9: D-Fructose 6-phosphate <=> alpha-D-Glucose 6-phosphate. Reaction R13199 (J4772_09035), as in step 2 of module M00001.
Step 10: alpha-D-Glucose 6-phosphate <=> beta-D-Glucose 6-phosphate (R02739, EC 5.3.1.9). Catalysed by glucose-6-phosphate isomerase: J4772_09035.

## Lysine biosynthesis, succinyl-DAP pathway, aspartate => lysine (module M00016, partly present)
Step 1: L-Aspartate <=> 4-Phospho-L-aspartate. Reaction R00480 (dapG), as in step 1 of module M00527.
Step 2: 4-Phospho-L-aspartate <=> L-Aspartate 4-semialdehyde. Reaction R02291 (asd), as in step 2 of module M00527.
Step 3: L-Aspartate 4-semialdehyde <=> (2S,4S)-4-Hydroxy-2,3,4,5-tetrahydrodipicolinate. Reaction R10147.
Step 4: (2S,4S)-4-Hydroxy-2,3,4,5-tetrahydrodipicolinate <=> 2,3,4,5-Tetrahydrodipicolinate. Reaction R04198 (J4772_11085), as in step 4 of module M00527. Alternatively: Reaction R04199 (J4772_11085), as in step 4 of module M00527.
Step 5: 2,3,4,5-Tetrahydrodipicolinate <=> N-Succinyl-2-L-amino-6-oxoheptanedioate. Reaction R04365.
Step 6: N-Succinyl-2-L-amino-6-oxoheptanedioate <=> N-Succinyl-LL-2,6-diaminoheptanedioate. N-Succinyl-LL-2,6-diaminoheptanedioate + 2-Oxoglutarate <=> N-Succinyl-2-L-amino-6-oxoheptanedioate + L-Glutamate (R04475, EC 2.6.1.17). Catalysed by acetylornithine/N-succinyldiaminopimelate aminotransferase: J4772_33070.
Step 7: N-Succinyl-LL-2,6-diaminoheptanedioate <=> LL-2,6-Diaminoheptanedioate. N-Succinyl-LL-2,6-diaminoheptanedioate + H2O <=> Succinate + LL-2,6-Diaminoheptanedioate (R02734, EC 3.5.1.18). Catalysed by succinyl-diaminopimelate desuccinylase: pepV (J4772_34420).
Step 8: LL-2,6-Diaminoheptanedioate <=> meso-2,6-Diaminoheptanedioate. Reaction R02735 (J4772_17105), as in step 6 of module M00527.
Step 9: meso-2,6-Diaminoheptanedioate <=> L-Lysine. Reaction R00451 (lysA), as in step 7 of module M00527.

## Pimeloyl-ACP biosynthesis, BioC-BioH pathway, malonyl-ACP => pimeloyl-ACP (module M00572, partly present)
Step 1: Malonyl-[acyl-carrier protein] <=> Malonyl-[acp] methyl ester. Reaction R09543.
Step 2: Malonyl-[acp] methyl ester <=> 3-Ketoglutaryl-[acp] methyl ester. Malonyl-[acp] methyl ester + Malonyl-[acyl-carrier protein] <=> 3-Ketoglutaryl-[acp] methyl ester + CO2 + Acyl-carrier protein (R10115, EC 2.3.1.179). Catalysed by 3-oxoacyl-[acyl-carrier-protein] synthase II: fabF.
Step 3: 3-Ketoglutaryl-[acp] methyl ester <=> 3-Hydroxyglutaryl-[acp] methyl ester. 3-Ketoglutaryl-[acp] methyl ester + NADPH + H+ <=> 3-Hydroxyglutaryl-[acp] methyl ester + NADP+ (R10116, EC 1.1.1.100). Catalysed by 3-oxoacyl-[acyl-carrier protein] reductase: J4772_15870, J4772_30615.
Step 4: 3-Hydroxyglutaryl-[acp] methyl ester <=> Enoylglutaryl-[acp] methyl ester. 3-Hydroxyglutaryl-[acp] methyl ester <=> Enoylglutaryl-[acp] methyl ester + H2O (R10117, EC 4.2.1.59). Catalysed by 3-hydroxyacyl-[acyl-carrier-protein] dehydratase: fabZ.
Step 5: Enoylglutaryl-[acp] methyl ester <=> Glutaryl-[acp] methyl ester. Enoylglutaryl-[acp] methyl ester + NADPH + H+ <=> Glutaryl-[acp] methyl ester + NADP+ (R10118, EC 1.3.1.10). Catalysed by enoyl-[acyl-carrier protein] reductase I: fabI.
Step 6: Glutaryl-[acp] methyl ester <=> 3-Ketopimeloyl-[acp] methyl ester. Glutaryl-[acp] methyl ester + Malonyl-[acyl-carrier protein] <=> 3-Ketopimeloyl-[acp] methyl ester + CO2 + Acyl-carrier protein (R10119, EC 2.3.1.179). Catalysed by 3-oxoacyl-[acyl-carrier-protein] synthase II: fabF.
Step 7: 3-Ketopimeloyl-[acp] methyl ester <=> 3-Hydroxypimeloyl-[acp] methyl ester. 3-Ketopimeloyl-[acp] methyl ester + NADPH + H+ <=> 3-Hydroxypimeloyl-[acp] methyl ester + NADP+ (R10120, EC 1.1.1.100). Catalysed by 3-oxoacyl-[acyl-carrier protein] reductase: J4772_15870, J4772_30615.
Step 8: 3-Hydroxypimeloyl-[acp] methyl ester <=> Enoylpimeloyl-[acp] methyl ester. 3-Hydroxypimeloyl-[acp] methyl ester <=> Enoylpimeloyl-[acp] methyl ester + H2O (R10121, EC 4.2.1.59). Catalysed by 3-hydroxyacyl-[acyl-carrier-protein] dehydratase: fabZ.
Step 9: Enoylpimeloyl-[acp] methyl ester <=> Pimeloyl-[acyl-carrier protein] methyl ester. Enoylpimeloyl-[acp] methyl ester + NADPH + H+ <=> Pimeloyl-[acyl-carrier protein] methyl ester + NADP+ (R10122, EC 1.3.1.10). Catalysed by enoyl-[acyl-carrier protein] reductase I: fabI.
Step 10: Pimeloyl-[acyl-carrier protein] methyl ester <=> Pimeloyl-[acyl-carrier protein]. Reaction R09725.

## Reductive pentose phosphate cycle (Calvin cycle) (module M00165, partly present)
Step 1: CO2 + D-Ribulose 1,5-bisphosphate <=> 3-Phospho-D-glycerate. Reaction R00024.
Step 2: 3-Phospho-D-glycerate <=> 3-Phospho-D-glyceroyl phosphate. Reaction R01512.
Step 3: 3-Phospho-D-glyceroyl phosphate <=> D-Glyceraldehyde 3-phosphate. Reaction R01061 (gap), as in step 6 of module M00001.
Step 4: D-Glyceraldehyde 3-phosphate <=> Glycerone phosphate. Reaction R01015 (J4772_32080), as in step 5 of module M00001.
Step 5: D-Glyceraldehyde 3-phosphate + Glycerone phosphate <=> D-Fructose 1,6-bisphosphate. Reaction R01068 (fba), as in step 4 of module M00001.
Step 6: D-Fructose 1,6-bisphosphate <=> D-Fructose 6-phosphate. D-Fructose 1,6-bisphosphate + H2O <=> D-Fructose 6-phosphate + Orthophosphate (R00762, EC 3.1.3.11). Catalysed by fructose-1,6-bisphosphatase II: glpX (J4772_12515).
Step 7: D-Fructose 6-phosphate + D-Glyceraldehyde 3-phosphate <=> D-Erythrose 4-phosphate + D-Xylulose 5-phosphate. Reaction R01067.
Step 8: D-Erythrose 4-phosphate + Glycerone phosphate <=> Sedoheptulose 1,7-bisphosphate. Sedoheptulose 1,7-bisphosphate <=> Glycerone phosphate + D-Erythrose 4-phosphate (R01829, EC 4.1.2.13). Catalysed by fructose-bisphosphate aldolase, class II: fba.
Step 9: From the product of step 7: D-Erythrose 4-phosphate + D-Fructose 6-phosphate <=> Sedoheptulose 7-phosphate + D-Glyceraldehyde 3-phosphate. Reaction R08575 (fsa), as in step 2 of module M00007.
Step 10: From the product of step 8: Sedoheptulose 1,7-bisphosphate <=> Sedoheptulose 7-phosphate. Reaction R01845.
Step 11: Sedoheptulose 7-phosphate + D-Glyceraldehyde 3-phosphate <=> D-Ribose 5-phosphate + D-Xylulose 5-phosphate. Reaction R01641.
Step 12: D-Ribose 5-phosphate <=> D-Ribulose 5-phosphate. Reaction R01056 (rpiA), as in step 5 of module M00007.
Step 13: From the product of step 11: D-Xylulose 5-phosphate <=> D-Ribulose 5-phosphate. Reaction R01529 (rpe), as in step 4 of module M00007.
Step 14: D-Ribulose 5-phosphate <=> D-Ribulose 1,5-bisphosphate. Reaction R01523.

## Arginine biosynthesis, glutamate => acetylcitrulline => arginine (module M00845, partly present)
Step 1: L-Glutamate <=> N-Acetyl-L-glutamate. Reaction R00259 (argJ), as in step 1 of module M00028.
Step 2: N-Acetyl-L-glutamate <=> N-Acetyl-L-glutamate 5-phosphate. Reaction R02649 (argB), as in step 2 of module M00028.
Step 3: N-Acetyl-L-glutamate 5-phosphate <=> N-Acetyl-L-glutamate 5-semialdehyde. Reaction R03443 (argC), as in step 3 of module M00028.
Step 4: N-Acetyl-L-glutamate 5-semialdehyde <=> N-Acetylornithine. Reaction R02283 (J4772_33070), as in step 4 of module M00028.
Step 5: N-Acetylornithine + Carbamoyl phosphate <=> N-Acetyl-L-citrulline. Reaction R07245.
Step 6: N-Acetyl-L-citrulline <=> L-Citrulline. N-Acetyl-L-citrulline + H2O <=> Acetate + L-Citrulline (R09107, EC 3.5.1.16). Catalysed by acetylornithine deacetylase: J4772_21265.
Step 7: L-Citrulline + L-Aspartate <=> N-(L-Arginino)succinate. Reaction R01954.
Step 8: N-(L-Arginino)succinate <=> L-Arginine + Fumarate. N-(L-Arginino)succinate <=> Fumarate + L-Arginine (R01086, EC 4.3.2.1). Catalysed by argininosuccinate lyase: argH (J4772_02630), argH (J4772_33055).

## Thiamine biosynthesis, prokaryotes, AIR (+ DXP/glycine) => TMP/TPP (module M00895, partly present)
Step 1: Sulfur-carrier protein <=> Adenylyl-[sulfur-carrier protein]. Reaction R07459.
Step 2: Adenylyl-[sulfur-carrier protein] <=> Thiocarboxy-[sulfur-carrier protein]. [Enzyme]-S-sulfanylcysteine + Adenylyl-[sulfur-carrier protein] + Reduced acceptor <=> AMP + Thiocarboxy-[sulfur-carrier protein] + [Enzyme]-cysteine + Acceptor (R07461, EC 2.8.1.4). Catalysed by tRNA uracil 4-sulfurtransferase: thiI (J4772_17850).
Step 3: New starting compound: Glycine <=> Iminoglycine. Glycine + Oxygen <=> Iminoglycine + Hydrogen peroxide (R07463, EC 1.4.3.19). Catalysed by glycine oxidase: thiO (J4772_08130).
Step 4: 1-Deoxy-D-xylulose 5-phosphate + Iminoglycine + Thiocarboxy-[sulfur-carrier protein] <=> 2-[(2R,5Z)-2-Carboxy-4-methylthiazol-5(2H)-ylidene]ethyl phosphate. Reaction R10247.
Step 5: 2-[(2R,5Z)-2-Carboxy-4-methylthiazol-5(2H)-ylidene]ethyl phosphate <=> 2-(2-Carboxy-4-methylthiazol-5-yl)ethyl phosphate. Reaction R09977.
Step 6: New starting compound: Aminoimidazole ribotide <=> 4-Amino-2-methyl-5-(phosphooxymethyl)pyrimidine. Aminoimidazole ribotide + S-Adenosyl-L-methionine <=> 4-Amino-2-methyl-5-(phosphooxymethyl)pyrimidine + 5'-Deoxyadenosine + L-Methionine + Formate + CO (R03472, EC 4.1.99.17). Catalysed by phosphomethylpyrimidine synthase: thiC (J4772_08150).
Step 7: 4-Amino-2-methyl-5-(phosphooxymethyl)pyrimidine <=> 4-Amino-5-hydroxymethyl-2-methylpyrimidine diphosphate. ATP + 4-Amino-2-methyl-5-(phosphooxymethyl)pyrimidine <=> ADP + 4-Amino-5-hydroxymethyl-2-methylpyrimidine diphosphate (R04509, EC 2.7.4.7). Catalysed by hydroxymethylpyrimidine/phosphomethylpyrimidine kinase: thiD (J4772_08125).
Step 8: 4-Amino-5-hydroxymethyl-2-methylpyrimidine diphosphate + 2-(2-Carboxy-4-methylthiazol-5-yl)ethyl phosphate <=> Thiamin monophosphate. 4-Amino-5-hydroxymethyl-2-methylpyrimidine diphosphate + 2-(2-Carboxy-4-methylthiazol-5-yl)ethyl phosphate <=> Thiamin monophosphate + Diphosphate + CO2 (R10712, EC 2.5.1.3). Catalysed by thiamine-phosphate pyrophosphorylase: thiE (J4772_08140).
Step 9: Thiamin monophosphate <=> Thiamin diphosphate. ATP + Thiamin monophosphate <=> ADP + Thiamin diphosphate (R00617, EC 2.7.4.16). Catalysed by thiamine-monophosphate kinase: thiL (J4772_04850).

## Methionine biosynthesis, aspartate => homoserine => methionine (module M00017, partly present)
Step 1: L-Aspartate <=> 4-Phospho-L-aspartate. Reaction R00480 (dapG), as in step 1 of module M00527.
Step 2: 4-Phospho-L-aspartate <=> L-Aspartate 4-semialdehyde. Reaction R02291 (asd), as in step 2 of module M00527.
Step 3: L-Aspartate 4-semialdehyde <=> L-Homoserine. Reaction R01773 or R01775.
Step 4: L-Homoserine <=> O-Succinyl-L-homoserine. Succinyl-CoA + L-Homoserine <=> CoA + O-Succinyl-L-homoserine (R01777, EC 2.3.1.46). Catalysed by homoserine O-succinyltransferase/O-acetyltransferase: metA (J4772_07925).
Step 5: O-Succinyl-L-homoserine <=> L-Cystathionine. Reaction R03260.
Step 6: From the product of step 3: L-Homoserine <=> O-Phospho-L-homoserine. Reaction R01771.
Step 7: O-Phospho-L-homoserine <=> L-Cystathionine. Reaction R13363.
Step 8: L-Cystathionine <=> L-Homocysteine. Reaction R01286.
Step 9: L-Homocysteine <=> L-Methionine. 5-Methyltetrahydrofolate + L-Homocysteine <=> Tetrahydrofolate + L-Methionine (R00946, EC 2.1.1.13). Catalysed by 5-methyltetrahydrofolate--homocysteine methyltransferase: metH (J4772_12175). Alternatively: 5-Methyltetrahydropteroyltri-L-glutamate + L-Homocysteine <=> Tetrahydropteroyltri-L-glutamate + L-Methionine (R04405, EC 2.1.1.14). Catalysed by 5-methyltetrahydropteroyltriglutamate--homocysteine methyltransferase: metE (J4772_14700).

## Methylcitrate cycle (module M00982, partly present)
Step 1: Oxaloacetate + Propanoyl-CoA <=> 2-Methylcitrate. 2-Methylcitrate + CoA <=> Propanoyl-CoA + Oxaloacetate + H2O (R00931, EC 2.3.3.5). Catalysed by 2-methylcitrate synthase: citZ.
Step 2: 2-Methylcitrate <=> 2-Methyl-trans-aconitate. Reaction R11263.
Step 3: 2-Methyl-trans-aconitate <=> (Z)-But-2-ene-1,2,3-tricarboxylate. Reaction R11264.
Step 4: (Z)-But-2-ene-1,2,3-tricarboxylate <=> (2S,3R)-3-Hydroxybutane-1,2,3-tricarboxylate. (2S,3R)-3-Hydroxybutane-1,2,3-tricarboxylate <=> (Z)-But-2-ene-1,2,3-tricarboxylate + H2O (R04425, EC 4.2.1.99). Catalysed by aconitate hydratase A / 2-methylisocitrate dehydratase: acnA.
Step 5: (2S,3R)-3-Hydroxybutane-1,2,3-tricarboxylate <=> Succinate. Reaction R00409.
Step 6: Succinate <=> Fumarate. Reaction R02164 (sdhA, sdhB), as in step 5 of module M00011.
Step 7: Fumarate <=> (S)-Malate. Reaction R01082 (fumC), as in step 6 of module M00011.
Step 8: (S)-Malate <=> Oxaloacetate. Reaction R00342 (mdh), as in step 7 of module M00011.

## Guanine ribonucleotide biosynthesis, IMP => GDP,GTP (module M00050, partly present)
Step 1: IMP <=> Xanthosine 5'-phosphate. IMP + NAD+ + H2O <=> Xanthosine 5'-phosphate + NADH + H+ (R01130, EC 1.1.1.205). Catalysed by IMP dehydrogenase: guaB (J4772_00900).
Step 2: Xanthosine 5'-phosphate <=> GMP. ATP + Xanthosine 5'-phosphate + Ammonia <=> AMP + Diphosphate + GMP (R01230, EC 6.3.5.2). Catalysed by GMP synthase (glutamine-hydrolysing): guaA (J4772_25800). Alternatively: ATP + Xanthosine 5'-phosphate + L-Glutamine + H2O <=> AMP + Diphosphate + GMP + L-Glutamate (R01231, EC 6.3.5.2). Catalysed by GMP synthase (glutamine-hydrolysing): guaA.
Step 3: GMP <=> GDP. Reaction R00332.
Step 4: GDP <=> GTP. ATP + GDP <=> ADP + GTP (R00330, EC 2.7.4.6). Catalysed by nucleoside-diphosphate kinase: ndk.

## Adenine ribonucleotide degradation, AMP => Urate (module M00958, partly present)
Step 1: AMP <=> IMP. Reaction R00181.
Step 2: IMP <=> Inosine. IMP + H2O <=> Inosine + Orthophosphate (R01126, EC 3.1.3.5). Catalysed by 5'-nucleotidase: J4772_31865.
Step 3: From the substrate of step 1: AMP <=> Adenosine. AMP + H2O <=> Adenosine + Orthophosphate (R00183, EC 3.1.3.5). Catalysed by 5'-nucleotidase: J4772_31865.
Step 4: Adenosine <=> Inosine. Adenosine + H2O <=> Inosine + Ammonia (R01560, EC 3.5.4.4). Catalysed by purine-nucleoside/S-methyl-5'-thioadenosine phosphorylase / adenosine deaminase: pgeF.
Step 5: Inosine <=> Hypoxanthine. Inosine + Orthophosphate <=> Hypoxanthine + alpha-D-Ribose 1-phosphate (R01863, EC 2.4.2.1). Catalysed by purine-nucleoside/S-methyl-5'-thioadenosine phosphorylase / adenosine deaminase: pgeF.
Step 6: Hypoxanthine <=> Xanthine. Reaction R01768 or R01769.
Step 7: Xanthine <=> Urate. Reaction R02103 or R02107.

## CDP-Abe biosynthesis, Glc-1P => CDP-Abe (module M01030, partly present)
Step 1: D-Glucose 1-phosphate <=> CDP-glucose. CTP + D-Glucose 1-phosphate <=> Diphosphate + CDP-glucose (R00956, EC 2.7.7.33). Catalysed by glucose-1-phosphate cytidylyltransferase: rfbF (J4772_28760), rfbF (J4772_33420).
Step 2: CDP-glucose <=> CDP-4-dehydro-6-deoxy-D-glucose. CDP-glucose <=> CDP-4-dehydro-6-deoxy-D-glucose + H2O (R02426, EC 4.2.1.45). Catalysed by CDP-glucose 4,6-dehydratase: rfbG (J4772_33115), rfbG (J4772_33415).
Step 3: CDP-4-dehydro-6-deoxy-D-glucose <=> CDP-4-dehydro-3,6-dideoxy-D-glucose. CDP-4-dehydro-3,6-dideoxy-D-glucose + NAD+ + H2O <=> CDP-4-dehydro-6-deoxy-D-glucose + NADH + H+ (R03391, EC 1.17.1.1). Catalysed by CDP-4-dehydro-6-deoxyglucose reductase, E1: rfbH (J4772_33110), rfbH (J4772_33425). Alternatively: CDP-4-dehydro-3,6-dideoxy-D-glucose + NADP+ + H2O <=> CDP-4-dehydro-6-deoxy-D-glucose + NADPH + H+ (R03392, EC 1.17.1.1). Catalysed by CDP-4-dehydro-6-deoxyglucose reductase, E1: rfbH.
Step 4: CDP-4-dehydro-3,6-dideoxy-D-glucose <=> CDP-abequose. Reaction R08711.

## Ornithine-ammonia cycle (module M00978, partly present)
Step 1: Ammonia <=> L-Glutamine. ATP + L-Glutamate + Ammonia <=> ADP + Orthophosphate + L-Glutamine (R00253, EC 6.3.1.2). Catalysed by glutamine synthetase: glnA (J4772_07825), glnA (J4772_12130).
Step 2: L-Glutamine <=> Carbamoyl phosphate. 2 ATP + L-Glutamine + HCO3- + H2O <=> 2 ADP + Orthophosphate + L-Glutamate + Carbamoyl phosphate (R00575, EC 6.3.5.5). Catalysed by carbamoyl-phosphate synthase large subunit: carB (J4772_17570); carbamoyl-phosphate synthase small subunit: carA (J4772_17575).
Step 3: Carbamoyl phosphate <=> L-Citrulline. Carbamoyl phosphate + L-Ornithine <=> Orthophosphate + L-Citrulline (R01398, EC 2.1.3.3). Catalysed by ornithine carbamoyltransferase: argF (J4772_33065).
Step 4: L-Citrulline <=> N-(L-Arginino)succinate. Reaction R01954.
Step 5: N-(L-Arginino)succinate <=> L-Arginine. Reaction R01086 (argH), as in step 8 of module M00845.
Step 6: L-Arginine <=> CO2 + Ammonia. Reaction R13308.

## C10-C20 isoprenoid biosynthesis, bacteria (module M00364, partly present)
Step 1: Dimethylallyl diphosphate + Isopentenyl diphosphate <=> Geranyl diphosphate. Dimethylallyl diphosphate + Isopentenyl diphosphate <=> Diphosphate + Geranyl diphosphate (R01658, EC 2.5.1.1). Catalysed by geranylgeranyl diphosphate synthase, type II: J4772_10285.
Step 2: Geranyl diphosphate + Isopentenyl diphosphate <=> trans,trans-Farnesyl diphosphate. Geranyl diphosphate + Isopentenyl diphosphate <=> Diphosphate + trans,trans-Farnesyl diphosphate (R02003, EC 2.5.1.10). Catalysed by geranylgeranyl diphosphate synthase, type II: J4772_10285.
Step 3: trans,trans-Farnesyl diphosphate + Isopentenyl diphosphate <=> Geranylgeranyl diphosphate. trans,trans-Farnesyl diphosphate + Isopentenyl diphosphate <=> Diphosphate + Geranylgeranyl diphosphate (R02061, EC 2.5.1.29). Catalysed by geranylgeranyl diphosphate synthase, type II: J4772_10285.

## Isoleucine biosynthesis, pyruvate => 2-oxobutanoate (module M00535, partly present)
Step 1: Pyruvate <=> (R)-2-Methylmalate. Reaction R07399.
Step 2: (R)-2-Methylmalate <=> 2-Methylmaleate. (R)-2-Methylmalate <=> 2-Methylmaleate + H2O (R03896, EC 4.2.1.35). Catalysed by 3-isopropylmalate/(R)-2-methylmalate dehydratase large subunit: leuC; 3-isopropylmalate/(R)-2-methylmalate dehydratase small subunit: leuD.
Step 3: 2-Methylmaleate <=> D-erythro-3-Methylmalate. 2-Methylmaleate + H2O <=> D-erythro-3-Methylmalate (R03898, EC 4.2.1.35). Catalysed by 3-isopropylmalate/(R)-2-methylmalate dehydratase large subunit: leuC; 3-isopropylmalate/(R)-2-methylmalate dehydratase small subunit: leuD.
Step 4: D-erythro-3-Methylmalate <=> 2-Oxobutanoate. 2-Oxobutanoate + CO2 + NADH + H+ <=> D-erythro-3-Methylmalate + NAD+ (R00994, EC 1.1.1.85). Catalysed by 3-isopropylmalate dehydrogenase: leuB.

## Thiamine salvage pathway, HMP/HET => TMP (module M00899, partly present)
Step 1: 5-(2-Hydroxyethyl)-4-methylthiazole <=> 4-Methyl-5-(2-phosphooxyethyl)thiazole. Reaction R04448.
Step 2: New starting compound: 4-Amino-5-hydroxymethyl-2-methylpyrimidine <=> 4-Amino-2-methyl-5-(phosphooxymethyl)pyrimidine. ATP + 4-Amino-5-hydroxymethyl-2-methylpyrimidine <=> ADP + 4-Amino-2-methyl-5-(phosphooxymethyl)pyrimidine (R03471, EC 2.7.1.49). Catalysed by hydroxymethylpyrimidine/phosphomethylpyrimidine kinase: thiD.
Step 3: 4-Amino-2-methyl-5-(phosphooxymethyl)pyrimidine <=> 4-Amino-5-hydroxymethyl-2-methylpyrimidine diphosphate. Reaction R04509 (thiD), as in step 7 of module M00895.
Step 4: 4-Amino-5-hydroxymethyl-2-methylpyrimidine diphosphate + 4-Methyl-5-(2-phosphooxyethyl)thiazole <=> Thiamin monophosphate. 4-Amino-5-hydroxymethyl-2-methylpyrimidine diphosphate + 4-Methyl-5-(2-phosphooxyethyl)thiazole <=> Diphosphate + Thiamin monophosphate (R03223, EC 2.5.1.3). Catalysed by thiamine-phosphate pyrophosphorylase: thiE.

## Phenylalanine biosynthesis, chorismate => phenylpyruvate => phenylalanine (module M00024, partly present)
Step 1: Chorismate <=> Prephenate (R01715, EC 5.4.99.5). Catalysed by chorismate mutase: aroH (J4772_10940).
Step 2: Prephenate <=> Phenylpyruvate. Prephenate <=> Phenylpyruvate + H2O + CO2 (R01373, EC 4.2.1.51). Catalysed by prephenate dehydratase: pheA (J4772_06570).
Step 3: Phenylpyruvate <=> L-Phenylalanine. Reaction R00694.

## Guanine ribonucleotide degradation, GMP => Urate (module M00959, partly present)
Step 1: GMP <=> Guanosine. GMP + H2O <=> Guanosine + Orthophosphate (R01227, EC 3.1.3.5). Catalysed by 5'-nucleotidase: J4772_31865.
Step 2: Guanosine <=> Guanine. Guanosine + Orthophosphate <=> Guanine + alpha-D-Ribose 1-phosphate (R02147, EC 2.4.2.1). Catalysed by purine-nucleoside/S-methyl-5'-thioadenosine phosphorylase / adenosine deaminase: pgeF.
